1261067.4 (emmamglass/bacterialvaginosis_interactions): Valine, leucine and isoleucine biosynthesis
Organism: Gardnerella vaginalis JCP8151A
3 reactions and 3 genes.
The model file names no subsystems; reactions are grouped by the subsystem or pathway that their identifiers have in BiGG, VMH, KEGG or MetaCyc, so a group may be only a fragment of its pathway.
Identifiers like gvg:HMPREF0421_20896 are KEGG genes, often of other species, which seem to stand in for this genome's matching genes.

1. Acetolactate Synthase (rxn27667_c), EC 2.2.1.6
   Pyruvate + H+ + 2-Oxobutyrate ⇌ CO2 + 2-Aceto-2-hydroxybutanoate  (cytosol)
   Genes: gvg:HMPREF0421_20896

2. (S)-2-acetolactate pyruvate-lyase (carboxylating) (rxn30334_c), EC 2.2.1.6, 4.1.3.18
   2 Pyruvate + H+ → CO2 + (2S)-2-hydroxy-2-methyl-3-oxobutanoate  (cytosol)
   Genes: gvg:HMPREF0421_20896

3. Valine--Pyruvate Aminotransferase (rxn29946_c), EC 2.6.1.66
   L-Valine + Pyruvate ⇌ 3-Methyl-2-oxobutanoate + L-Alanine  (cytosol)
   Genes: gvg:HMPREF0421_20798 or gvh:HMPREF9231_0108